Pathway: Phenylalanine, tyrosine and tryptophan biosynthesis - Staphylococcus aureus subsp. aureus Mu3 (MRSA/hetero-VISA)
KEGG pathway saw00400
Organism: Staphylococcus aureus subsp. aureus Mu3 (MRSA/hetero-VISA) (Prokaryotes > Bacteria > Bacilli > Staphylococcus)
Genes are placed on KEGG's reference pathway by orthology. The organism may not use every step.
Class: Metabolism > Amino acid metabolism

[Shikimate pathway, phosphoenolpyruvate + erythrose-4P => chorismate (module M00022, complete in this genome)]
1. Phosphoenolpyruvate + D-Erythrose 4-phosphate => 2-Dehydro-3-deoxy-D-arabino-heptonate 7-phosphate. Phosphoenolpyruvate + D-Erythrose 4-phosphate + H2O <=> 2-Dehydro-3-deoxy-D-arabino-heptonate 7-phosphate + Orthophosphate (R01826, EC 2.5.1.54). Catalysed by 3-deoxy-7-phosphoheptulonate synthase / chorismate mutase: SAHV_1723.
2. 2-Dehydro-3-deoxy-D-arabino-heptonate 7-phosphate => 3-Dehydroquinate. 2-Dehydro-3-deoxy-D-arabino-heptonate 7-phosphate <=> 3-Dehydroquinate + Orthophosphate (R03083, EC 4.2.3.4). Catalysed by 3-dehydroquinate synthase: aroB (SAHV_1453).
3. 3-Dehydroquinate <=> 3-Dehydroshikimate. 3-Dehydroquinate <=> 3-Dehydroshikimate + H2O (R03084, EC 4.2.1.10). Catalysed by 3-dehydroquinate dehydratase I: SAHV_0825.
4. 3-Dehydroshikimate <=> Shikimate. Shikimate + NADP+ <=> 3-Dehydroshikimate + NADPH + H+ (R02413, EC 1.1.1.25). Catalysed by shikimate dehydrogenase: aroE (SAHV_1583).
5. Shikimate => Shikimate 3-phosphate. ATP + Shikimate <=> ADP + Shikimate 3-phosphate (R02412, EC 2.7.1.71). Catalysed by shikimate kinase: SAHV_1525.
6. Shikimate 3-phosphate <=> 5-O-(1-Carboxyvinyl)-3-phosphoshikimate. Phosphoenolpyruvate + Shikimate 3-phosphate <=> Orthophosphate + 5-O-(1-Carboxyvinyl)-3-phosphoshikimate (R03460, EC 2.5.1.19). Catalysed by 3-phosphoshikimate 1-carboxyvinyltransferase: aroA (SAHV_1452).
7. 5-O-(1-Carboxyvinyl)-3-phosphoshikimate => Chorismate. 5-O-(1-Carboxyvinyl)-3-phosphoshikimate <=> Chorismate + Orthophosphate (R01714, EC 4.2.3.5). Catalysed by chorismate synthase: aroC (SAHV_1454).

[Tryptophan biosynthesis, chorismate => tryptophan (module M00023, complete in this genome)]
1. Chorismate => Anthranilate. Chorismate + Ammonia <=> Anthranilate + Pyruvate + H2O (R00985, EC 4.1.3.27). Catalysed by anthranilate synthase component I: SAHV_1355; anthranilate synthase component II: trpG (SAHV_1356). Alternatively: Chorismate + L-Glutamine <=> Anthranilate + Pyruvate + L-Glutamate (R00986, EC 4.1.3.27). Catalysed by anthranilate synthase component I: SAHV_1355; anthranilate synthase component II: trpG.
2. Anthranilate <=> N-(5-Phospho-D-ribosyl)anthranilate. N-(5-Phospho-D-ribosyl)anthranilate + Diphosphate <=> Anthranilate + 5-Phospho-alpha-D-ribose 1-diphosphate (R01073, EC 2.4.2.18). Catalysed by anthranilate phosphoribosyltransferase: trpD (SAHV_1357).
3. N-(5-Phospho-D-ribosyl)anthranilate <=> 1-(2-Carboxyphenylamino)-1-deoxy-D-ribulose 5-phosphate (R03509, EC 5.3.1.24). Catalysed by phosphoribosylanthranilate isomerase: trpF (SAHV_1359).
4. 1-(2-Carboxyphenylamino)-1-deoxy-D-ribulose 5-phosphate <=> Indoleglycerol phosphate. 1-(2-Carboxyphenylamino)-1-deoxy-D-ribulose 5-phosphate <=> Indoleglycerol phosphate + CO2 + H2O (R03508, EC 4.1.1.48). Catalysed by indole-3-glycerol phosphate synthase: trpC (SAHV_1358).
5. Indoleglycerol phosphate <=> L-Tryptophan. L-Serine + Indoleglycerol phosphate <=> L-Tryptophan + D-Glyceraldehyde 3-phosphate + H2O (R02722, EC 4.2.1.20). Catalysed by tryptophan synthase alpha chain: trpA (SAHV_1361); tryptophan synthase beta chain: trpB (SAHV_1360).

[Phenylalanine biosynthesis, chorismate => phenylpyruvate => phenylalanine (module M00024, partly present)]
1. Chorismate <=> Prephenate (R01715, EC 5.4.99.5). Catalysed by chorismate mutase: SAHV_1630; 3-deoxy-7-phosphoheptulonate synthase / chorismate mutase: SAHV_1723.
2. Prephenate => Phenylpyruvate. Prephenate <=> Phenylpyruvate + H2O + CO2 (R01373, EC 4.2.1.51). Catalysed by prephenate dehydratase: SAHV_1900.
3. Phenylpyruvate <=> L-Phenylalanine. L-Phenylalanine + 2-Oxoglutarate <=> Phenylpyruvate + L-Glutamate (R00694, EC 2.6.1.9). Catalysed by histidinol-phosphate aminotransferase: SAHV_2661, SAHV_0721.

[Tyrosine biosynthesis, chorismate => HPP => tyrosine (module M00025, partly present)]
1. Chorismate <=> Prephenate. Reaction R01715 (SAHV_1630, SAHV_1723), as in step 1 of module M00024.
2. Prephenate <=> 3-(4-Hydroxyphenyl)pyruvate. Prephenate + NAD+ <=> 3-(4-Hydroxyphenyl)pyruvate + CO2 + NADH + H+ (R01728, EC 1.3.1.12). Catalysed by prephenate dehydrogenase: tyrA (SAHV_1353).
3. 3-(4-Hydroxyphenyl)pyruvate <=> L-Tyrosine. L-Tyrosine + 2-Oxoglutarate <=> 3-(4-Hydroxyphenyl)pyruvate + L-Glutamate (R00734, EC 2.6.1.9). Catalysed by histidinol-phosphate aminotransferase: SAHV_2661, SAHV_0721.

[Further reactions]
- L-Arogenate => L-Phenylalanine. L-Arogenate <=> L-Phenylalanine + H2O + CO2 (R00691, EC 4.2.1.51). Catalysed by prephenate dehydratase: SAHV_1900.
- Indoleglycerol phosphate <=> Indole. Indoleglycerol phosphate <=> Indole + D-Glyceraldehyde 3-phosphate (R02340, EC 4.2.1.20). Catalysed by tryptophan synthase alpha chain: trpA; tryptophan synthase beta chain: trpB.
- Indole => L-Tryptophan. L-Serine + Indole <=> L-Tryptophan + H2O (R00674, EC 4.2.1.20). Catalysed by tryptophan synthase alpha chain: trpA; tryptophan synthase beta chain: trpB.

[Modules complete in this genome]
- Shikimate pathway, phosphoenolpyruvate + erythrose-4P => chorismate (M00022)
- Tryptophan biosynthesis, chorismate => tryptophan (M00023)
